Propanoate metabolism - Streptococcus pneumoniae Taiwan19F-14 (serotype 19F)
KEGG pathway snt00640
Organism: Streptococcus pneumoniae Taiwan19F-14 (serotype 19F) (Prokaryotes > Bacteria > Bacilli > Streptococcus)
Projected from a reference pathway through KEGG orthologs, so not all of it need apply to this organism.
Class: Metabolism > Carbohydrate metabolism

## Reactions
* Propanoyl phosphate <=> Propanoyl-CoA. Propanoyl-CoA + Orthophosphate <=> Propanoyl phosphate + CoA (R00921, EC 2.3.1.8). Catalysed by phosphate acetyltransferase: pta (SPT_1145).
* 2-Oxobutanoate <=> Propanoyl-CoA. 2-Oxobutanoate + CoA <=> Propanoyl-CoA + Formate (R06987, EC 2.3.1.54). Catalysed by formate C-acetyltransferase: pflB (SPT_0498).
* Enzyme N6-(dihydrolipoyl)lysine => Enzyme N6-(lipoyl)lysine. Enzyme N6-(dihydrolipoyl)lysine + NAD+ <=> Enzyme N6-(lipoyl)lysine + NADH + H+ (R07618, EC 1.8.1.4). Catalysed by dihydrolipoyl dehydrogenase: lpdA (SPT_1187).
* Propanoate <=> Propanoyl phosphate. ATP + Propanoate <=> ADP + Propanoyl phosphate (R01353, EC 2.7.2.1). Catalysed by acetate kinase: ackA (SPT_2039).
* Acetyl-CoA => Malonyl-CoA. ATP + Acetyl-CoA + HCO3- <=> ADP + Orthophosphate + Malonyl-CoA (R00742, EC 6.4.1.2). Catalysed by acetyl-CoA carboxylase, biotin carboxylase subunit: accC (SPT_0462); acetyl-CoA carboxylase carboxyl transferase subunit alpha: accA (SPT_0464); acetyl-CoA carboxylase carboxyl transferase subunit beta: accD (SPT_0463); acetyl-CoA carboxylase biotin carboxyl carrier protein: accB (SPT_0460).
* 2-Hydroxybutanoic acid <=> 2-Oxobutanoate. 2-Hydroxybutanoic acid + NAD+ <=> 2-Oxobutanoate + NADH + H+ (R01000, EC 1.1.1.27). Catalysed by L-lactate dehydrogenase: SPT_1008.
* Hydroxyacetone => Propane-1,2-diol. Propane-1,2-diol + NAD+ <=> Hydroxyacetone + NADH + H+ (R10717, EC 1.1.1.6). Catalysed by glycerol dehydrogenase: SPT_0301.
* (S)-Lactaldehyde <=> Methylglyoxal. (S)-Lactaldehyde + NAD+ <=> Methylglyoxal + NADH + H+ (R10715, EC 1.1.1.6). Catalysed by glycerol dehydrogenase: SPT_0301.

## Compounds on the reference map, across all species
Acetyl-CoA; Succinate; Thiamin diphosphate; Malonyl-CoA; Succinyl-CoA; beta-Alanine; Propanoyl-CoA; 2-Oxobutanoate; Glycerone phosphate; Propanoate; (S)-Lactate; 3-Oxopropanoate; (S)-Lactaldehyde; Propanal; Acrylic acid; Methylglyoxal; Propane-1,2-diol; (S)-Methylmalonyl-CoA; Propynoate; Lactoyl-CoA; Propenoyl-CoA; 3-Hydroxypropanoate; (R)-Methylmalonyl-CoA; Methylmalonate; 2-Methylcitrate; beta-Alanyl-CoA; Propanoyl phosphate; (Z)-But-2-ene-1,2,3-tricarboxylate; (2S,3R)-3-Hydroxybutane-1,2,3-tricarboxylate; Hydroxyacetone; 3-Hydroxypropionyl-CoA; Propane-1-ol; Propionyladenylate; 2-Hydroxybutanoic acid; 3-Oxopropionyl-CoA; (S)-Methylmalonate semialdehyde; Enzyme N6-(lipoyl)lysine; Enzyme N6-(dihydrolipoyl)lysine; 2-(alpha-Hydroxypropyl)thiamine diphosphate; Enzyme N6-(S-propyldihydrolipoyl)lysine; 2-Methyl-trans-aconitate

## Related pathways
* Glycolysis / Gluconeogenesis; Citrate cycle (TCA cycle); Glycine, serine and threonine metabolism; Cysteine and methionine metabolism; Valine, leucine and isoleucine degradation; Pyruvate metabolism; C5-Branched dibasic acid metabolism; Pantothenate and CoA biosynthesis
